A KEGG organism pathway
Organism: Streptococcus pneumoniae Taiwan19F-14 (serotype 19F) (Prokaryotes > Bacteria > Bacilli > Streptococcus)
Genes are placed on KEGG's reference pathway by orthology. The organism may not use every step.

## Reaction sequence 1
1. Acetyl-CoA <=> Acetyl phosphate. Acetyl-CoA + Orthophosphate <=> CoA + Acetyl phosphate (R00230, EC 2.3.1.8). Catalysed by phosphate acetyltransferase: pta (SPT_1145).
2. Acetyl phosphate <=> Acetate. ATP + Acetate <=> ADP + Acetyl phosphate (R00315, EC 2.7.2.1). Catalysed by acetate kinase: ackA (SPT_2039).

## Further reactions
* Acetyl-CoA => Malonyl-CoA. ATP + Acetyl-CoA + HCO3- <=> ADP + Orthophosphate + Malonyl-CoA (R00742, EC 6.4.1.2). Catalysed by acetyl-CoA carboxylase, biotin carboxylase subunit: accC (SPT_0462); acetyl-CoA carboxylase carboxyl transferase subunit alpha: accA (SPT_0464); acetyl-CoA carboxylase carboxyl transferase subunit beta: accD (SPT_0463); acetyl-CoA carboxylase biotin carboxyl carrier protein: accB (SPT_0460).
* Phosphoenolpyruvate => Oxaloacetate. Orthophosphate + Oxaloacetate <=> H2O + Phosphoenolpyruvate + CO2 (R00345, EC 4.1.1.31). Catalysed by phosphoenolpyruvate carboxylase: ppc (SPT_1111).
* Formate + Tetrahydrofolate => 10-Formyltetrahydrofolate. Tetrahydrofolate + Formate + ATP <=> ADP + Orthophosphate + 10-Formyltetrahydrofolate (R00943, EC 6.3.4.3). Catalysed by formate--tetrahydrofolate ligase: fhs (SPT_0999).
* 10-Formyltetrahydrofolate => 5,10-Methenyltetrahydrofolate. 5,10-Methenyltetrahydrofolate + H2O <=> 10-Formyltetrahydrofolate + H+ (R01655, EC 3.5.4.9). Catalysed by methylenetetrahydrofolate dehydrogenase (NADP+) / methenyltetrahydrofolate cyclohydrolase: SPT_1376.
* 5,10-Methenyltetrahydrofolate => 5,10-Methylenetetrahydrofolate. 5,10-Methylenetetrahydrofolate + NADP+ <=> 5,10-Methenyltetrahydrofolate + NADPH (R01220, EC 1.5.1.5). Catalysed by methylenetetrahydrofolate dehydrogenase (NADP+) / methenyltetrahydrofolate cyclohydrolase: SPT_1376.
* 5,10-Methylenetetrahydrofolate => 5-Methyltetrahydrofolate. 5-Methyltetrahydrofolate + NAD+ <=> 5,10-Methylenetetrahydrofolate + NADH + H+ (R07168, EC 1.5.1.54). Catalysed by methylenetetrahydrofolate reductase (NADH): metF (SPT_0616).

The pathway described above: Carbon fixation pathways in prokaryotes - Streptococcus pneumoniae Taiwan19F-14 (serotype 19F)
KEGG pathway snt00720
Class: Metabolism > Energy metabolism

## Modules complete in this genome
* Phosphate acetyltransferase-acetate kinase pathway, acetyl-CoA => acetate (M00579)
